Leptolyngbya_sp.O-77 (paromita98/RECONSTRUCTION-OF-GENOME-SCALE-METABOLIC-MODEL): lipid IVA biosynthesis (P. putida)
Organism: an organism or community that the file does not name
4 reactions and 4 genes.

reaction | equation | compartment | EC | gene rule | PMID
(R)-3-Hydroxytetradecanoly-[acyl-carrier-protein]:UDP-N-acetyl-glucosamine 3-O-(3-hydroxytetradecanoyl)transferase | UDP-N-acetylglucosamine + HMA → UDP-3-O-(beta-hydroxymyristoyl)-N-acetylglucosamine + ACP | cytosol | 2.3.1.129 | NZ_AP017367_1_259306_258533 | -
UDP-3-O-[(3R)-3-hydroxymyristoyl]-N-acetylglucosamine amidohydrolase | H2O + UDP-3-O-(beta-hydroxymyristoyl)-N-acetylglucosamine ⇌ Acetate + UDP-3-O-(beta-hydroxymyristoyl)-D-glucosamine | cytosol | 3.5.1.108 | NZ_AP017367_1_260820_260005 | -
(3R)-3-hydroxymyristoyl-[acyl-carrier protein]:UDP-3-O-[(3R)-3-hydroxymyristoyl]-alpha-D-glucosamine N-acetyltransferase | UDP-3-O-(beta-hydroxymyristoyl)-D-glucosamine + HMA → H+ + UDP-2,3-bis(3-hydroxytetradecanoyl)glucosamine + ACP | cytosol | 2.3.1.191 | NZ_AP017367_1_4964681_4963635 | -
UDP-2,3-bis(3-hydroxytetradecanoyl)glucosamine:2,3-bis-(3-hydroxytetradecanoyl)-alpha-D-glucosaminyl-1-phosphate 2,3-bis(3-hydroxytetradecanoyl)-glucosaminyltransferase | UDP-2,3-bis(3-hydroxytetradecanoyl)glucosamine + Lipid X ⇌ UDP + Lipid A disaccharide | cytosol | 2.4.1.182 | NZ_AP017367_1_258446_257304 | -